Nicotinate and nicotinamide metabolism in Oxynema acuminatum PCC 6304
Subsystem of KBase model GCF_000317105.1, a genome-scale metabolic model of Oxynema acuminatum PCC 6304. It holds 14 reactions and 15 genes.
The model file names no subsystems; reactions are grouped by the subsystem or pathway that their identifiers have in BiGG, VMH, KEGG or MetaCyc, so a group may be only a fragment of its pathway.

1. Nicotinamide amidohydrolase, EC 3.5.1.19, 3.5.1.4
   H2O + Nicotinamide -> NH3 + Niacin  (cytosol)
   Genes: OSCIL6304_RS09530
   KEGG R01268

2. Nicotinate D-ribonucleotide:diphosphate phosphoribosyltransferase, EC 2.4.2.11
   PPi + Nicotinate ribonucleotide <-> PRPP + Niacin  (cytosol)
   Genes: OSCIL6304_RS22495
   KEGG R01724

3. Nicotinate-nucleotide:pyrophosphate phosphoribosyltransferase (carboxylating), EC 2.4.2.19
   H+ + PRPP + Quinolinate -> CO2 + PPi + Nicotinate ribonucleotide  (cytosol)
   Genes: OSCIL6304_RS08895
   KEGG R03348

4. Nicotinate D-ribonucleotide phosphohydrolase, EC 3.1.3.5
   H2O + Nicotinate ribonucleotide -> Phosphate + Nicotinate D-ribonucleoside  (cytosol)
   Genes: OSCIL6304_RS04145
   KEGG R03346

5. ATP:nicotinamide-nucleotide adenylyltransferase, EC 2.7.7.1, 2.7.7.18
   ATP + Nicotinate ribonucleotide <-> PPi + Deamido-NAD  (cytosol)
   Genes: OSCIL6304_RS22500 and OSCIL6304_RS30405
   KEGG R03005

6. Deamido-NAD+:L-glutamine amido-ligase (AMP-forming), EC 6.3.5.1
   H2O + ATP + L-Glutamine + Deamido-NAD -> NAD + PPi + AMP + L-Glutamate + 2 H+  (cytosol)
   Genes: OSCIL6304_RS22510
   KEGG R00257

7. deamido-NAD+:ammonia ligase (AMP-forming), EC 6.3.1.5, 6.3.5.1
   ATP + NH3 + Deamido-NAD -> NAD + PPi + AMP + 2 H+  (cytosol)
   Genes: OSCIL6304_RS22510
   KEGG R00189

8. NADPH:NAD+ oxidoreductase (B-specific), EC 1.6.1.1, 1.6.1.2, 1.6.1.3
   NAD + NADPH <-> NADH + NADP  (cytosol)
   Genes: (OSCIL6304_RS26845 and OSCIL6304_RS26850) or OSCIL6304_RS26855
   KEGG R00112

9. ATP:NAD+ 2'-phosphotransferase, EC 2.7.1.23
   ATP + NAD <-> NADP + ADP + H+  (cytosol)
   Genes: OSCIL6304_RS10995 and OSCIL6304_RS14720
   KEGG R00104

10. L-aspartate:oxygen oxidoreductase, EC 1.4.3.16
   O2 + L-Aspartate -> H2O2 + H+ + Iminoaspartate  (cytosol)
   Genes: OSCIL6304_RS15300
   KEGG R00481

11. glycerone phosphate:iminosuccinate alkyltransferase (cyclizing), EC 2.5.1.72
   Glycerone-phosphate + Iminoaspartate -> 2 H2O + Phosphate + Quinolinate  (cytosol)
   Genes: OSCIL6304_RS15090
   KEGG R04292

12. Nicotinamide ribonucleotide phosphohydrolase, EC 3.1.3.5
   H2O + Nicotinamide ribonucleotide -> Phosphate + N-Ribosylnicotinamide  (cytosol)
   Genes: OSCIL6304_RS04145
   KEGG R02323

13. ATP:N-ribosylnicotinamide 5'-phosphotransferase, EC 2.7.1.22
   ATP + N-Ribosylnicotinamide <-> ADP + H+ + Nicotinamide ribonucleotide  (cytosol)
   Genes: OSCIL6304_RS29065
   KEGG R02324

14. ATP:nicotinamide-nucleotide adenylyltransferase, EC 2.7.7.1, 2.7.7.18
   ATP + Nicotinamide ribonucleotide <-> NAD + PPi  (cytosol)
   Genes: OSCIL6304_RS29065
   KEGG R00137

Genes: OSCIL6304_RS15090, OSCIL6304_RS04145, OSCIL6304_RS22510, OSCIL6304_RS08895, OSCIL6304_RS09530, OSCIL6304_RS22500, OSCIL6304_RS30405, OSCIL6304_RS29065, OSCIL6304_RS26845, OSCIL6304_RS26850, OSCIL6304_RS26855, OSCIL6304_RS22495, OSCIL6304_RS10995, OSCIL6304_RS14720, OSCIL6304_RS15300